Transport, lysosome to ER in Homo sapiens
Subsystem of EC_HMR (SysBioChalmers/EnzymeConstrained_humanModels), a genome-scale metabolic model of Homo sapiens. It holds 17 reactions.
The model file names no subsystems; reactions are grouped by the subsystem or pathway that their identifiers have in BiGG, VMH, KEGG or MetaCyc, so a group may be only a fragment of its pathway.

1. HMR_0612
   CDP-diacylglycerol-LD-PI pool [lysosome] → CDP-diacylglycerol-LD-PI pool [endoplasmic reticulum]

2. HMR 3597 (HMR_3597)
   cholesterol-ester pool [lysosome] → cholesterol-ester pool [endoplasmic reticulum]

3. HMR_5248
   TAG-LD pool [lysosome] → TAG-LD pool [endoplasmic reticulum]

4. HMR 5249 (HMR_5249)
   SM pool [lysosome] → SM pool [endoplasmic reticulum]

5. HMR_5250
   PI pool [lysosome] → PI pool [endoplasmic reticulum]

6. HMR_5251
   PC-LD pool [lysosome] → PC-LD pool [endoplasmic reticulum]

7. HMR_5252
   PE-LD pool [lysosome] → PE-LD pool [endoplasmic reticulum]

8. HMR_5253
   PS-LD pool [lysosome] → PS-LD pool [endoplasmic reticulum]

9. HMR_5255
   2-lysolecithin pool [lysosome] → 2-lysolecithin pool [endoplasmic reticulum]

10. HMR_4961
   N-acetylglucosamine [lysosome] → N-acetylglucosamine [endoplasmic reticulum]

11. (reversible) (HMR_4961_REV)
   N-acetylglucosamine [endoplasmic reticulum] → N-acetylglucosamine [lysosome]

12. HMR_5045
   cholesterol [lysosome] → cholesterol [endoplasmic reticulum]

13. (reversible) (HMR_5045_REV)
   cholesterol [endoplasmic reticulum] → cholesterol [lysosome]

14. HMR 7198 (HMR_7198)
   [protein]-L-serine [lysosome] → [protein]-L-serine [endoplasmic reticulum]

15. (reversible) (HMR_7198_REV)
   [protein]-L-serine [endoplasmic reticulum] → [protein]-L-serine [lysosome]

16. HMR_7284
   [protein]-L-asparagine [lysosome] → [protein]-L-asparagine [endoplasmic reticulum]

17. (reversible) (HMR_7284_REV)
   [protein]-L-asparagine [endoplasmic reticulum] → [protein]-L-asparagine [lysosome]